SRR9220227.asm1 (Gibbons-Lab/2021_microbiome_course_data): Murein Recycling
Organism: an organism or community that the file does not name
38 reactions and 46 genes.
The model file names no subsystems; reactions are grouped by the subsystem or pathway that their identifiers have in BiGG, VMH, KEGG or MetaCyc, so a group may be only a fragment of its pathway.

reaction | equation | compartment | EC | gene rule | PMID
ALAALAD: D-alanine-D-alanine dipeptidase | D-Alanyl-D-alanine + H2O → 2 D-Alanine | cytosol | 3.4.13.22 | k141_204_6 or k141_671_9 | -
MDDEP2pp: Murein D,D-endopeptidase (murein3px4p) (periplasm) | H2O + Two disacharide linked murein units, tripeptide crosslinked tetrapeptide (A2pm->D-ala) (middle of chain) → Two linked disacharide tetrapeptide and tripeptide murein units (uncrosslinked, middle of chain) | periplasm | - | k141_249_169 or k141_280_17 or k141_280_58 or k141_338_79 or k141_511_92 or k141_53_143 or k141_671_3 | -
MLTGY2pp: Murein lytic transglycosylase (murein4p3p) (periplasm) | Two linked disacharide tetrapeptide and tripeptide murein units (uncrosslinked, middle of chain) → N-Acetyl-D-glucosamine(anhydrous)N-Acetylmuramyl-tripeptide + N-Acetyl-D-glucosamine(anhydrous)N-Acetylmuramyl-tetrapeptide | periplasm | - | k141_244_127 or k141_244_9 or k141_270_51 or k141_274_30 or k141_312_83 or k141_81_70 or k141_824_29 or k141_865_16 | -
AGM3PApp: N-Acetyl-D-glucosamine(anhydrous)N-Acetylmuramyl-tripeptide amidase (periplasm) | N-Acetyl-D-glucosamine(anhydrous)N-Acetylmuramyl-tripeptide + H2O → L-alanine-D-glutamate-meso-2,6-diaminoheptanedioate + N-Acetyl-D-glucosamine(anhydrous)N-Acetylmuramic acid | periplasm | - | k141_274_150 or k141_283_1 or k141_478_120 or k141_570_4 | -
3PEPTabcpp: Tripeptide (LalaDgluMdap) transport via ABC system (periplasm) | L-alanine-D-glutamate-meso-2,6-diaminoheptanedioate [periplasm] + ATP [cytosol] + H2O [cytosol] → L-alanine-D-glutamate-meso-2,6-diaminoheptanedioate [cytosol] + ADP [cytosol] + H+ [cytosol] + Phosphate [cytosol] | several | - | k141_280_60 or k141_280_61 or k141_280_62 or k141_280_63 or (k141_280_60 and k141_280_61 and k141_280_62 and k141_280_63) or (k141_40_28 and k141_824_80 and k141_824_81 and k141_824_82 and k141_824_83) or (k141_824_79 and k141_824_80 and k141_824_81 and k141_824_82 and k141_824_83) | -
LADGMDH: L-alanyl-gamma-D-glutamyl-meso-diaminopimelate hydrolase | L-alanine-D-glutamate-meso-2,6-diaminoheptanedioate + H2O → Meso-2,6-Diaminoheptanedioate + L-alanine-D-glutamate | cytosol | - | k141_40_32 | -
ALAGLUE: L-alanyl-gamma-glutamate epimerase | L-alanine-D-glutamate ⇌ L-alanine-L-glutamate | cytosol | 5.1.1.20 | k141_40_33 | -
LALGP: L-alanyl-gamma-L-glutamate peptidase | L-alanine-L-glutamate + H2O → L-Alanine + L-Glutamate | cytosol | 3.4.13.18 | k141_312_24 or k141_478_26 or k141_570_69 | -
UM3PL: UDP-N-acetylmuramate:L-alanyl-gamma-D-glutamyl-meso-diaminopimelate ligase | L-alanine-D-glutamate-meso-2,6-diaminoheptanedioate + ATP + UDP-N-acetylmuramate → ADP + H+ + Phosphate + UDP-N-acetylmuramoyl-L-alanyl-D-gamma-glutamyl-meso-2,6-diaminopimelate | cytosol | - | k141_478_51 | -
AGMt2pp: GlcNAc-anhMurNAc transport in via proton symport (periplasm) | N-Acetyl-D-glucosamine(anhydrous)N-Acetylmuramic acid [periplasm] + H+ [periplasm] → N-Acetyl-D-glucosamine(anhydrous)N-Acetylmuramic acid [cytosol] + H+ [cytosol] | several | - | k141_671_60 | -
AGMH: N-Acetyl-D-glucosamine(anhydrous)N-Acetylmuramyl beta -1,4-N-acetylglucosaminidase | N-Acetyl-D-glucosamine(anhydrous)N-Acetylmuramic acid + H2O → N-Acetyl-D-glucosamine + 1,6-anhydrous-N-Acetylmuramate | cytosol | - | k141_270_41 or k141_671_30 | -
ACGAMK: N-acetylglucosamine kinase | N-Acetyl-D-glucosamine + ATP → N-Acetyl-D-glucosamine 6-phosphate + ADP + H+ | cytosol | 2.7.1.59 | k141_270_29 | -
ANHMK: 1,6-anhydrous-N-Acetylmuramate kinase | 1,6-anhydrous-N-Acetylmuramate + ATP + H2O → N-acetylmuramate 6-phosphate + ADP + H+ | cytosol | - | k141_338_64 | -
AGM3Pt2pp: GlcNAc-anhMurNAc tripeptide transport in via proton symport (periplasm) | N-Acetyl-D-glucosamine(anhydrous)N-Acetylmuramyl-tripeptide [periplasm] + H+ [periplasm] → N-Acetyl-D-glucosamine(anhydrous)N-Acetylmuramyl-tripeptide [cytosol] + H+ [cytosol] | several | - | k141_671_60 | -
AGM3PA: N-Acetyl-D-glucosamine(anhydrous)N-Acetylmuramyl-tripeptide amidase | N-Acetyl-D-glucosamine(anhydrous)N-Acetylmuramyl-tripeptide + H2O → L-alanine-D-glutamate-meso-2,6-diaminoheptanedioate + N-Acetyl-D-glucosamine(anhydrous)N-Acetylmuramic acid | cytosol | - | k141_283_1 or k141_702_89 | -
AGM3PH: N-Acetyl-D-glucosamine(anhydrous)N-Acetylmuramyl-tripeptide beta -1,4-N-acetylglucosaminidase | N-Acetyl-D-glucosamine(anhydrous)N-Acetylmuramyl-tripeptide + H2O → N-Acetyl-D-glucosamine + 1,6-anhydrous-N-Acetylmuramyl-tripeptide | cytosol | - | k141_270_41 or k141_671_30 | -
AM3PA: Anhydrous-N-Acetylmuramyl-tripeptide amidase | 1,6-anhydrous-N-Acetylmuramyl-tripeptide + H2O → L-alanine-D-glutamate-meso-2,6-diaminoheptanedioate + 1,6-anhydrous-N-Acetylmuramate | cytosol | - | k141_283_1 or k141_702_89 | -
AGM4PApp: N-Acetyl-D-glucosamine(anhydrous)N-Acetylmuramyl-tetrapeptide amidase (periplasm) | N-Acetyl-D-glucosamine(anhydrous)N-Acetylmuramyl-tetrapeptide + H2O → L-alanine-D-glutamate-meso-2,6-diaminoheptanedioate-D-alanine + N-Acetyl-D-glucosamine(anhydrous)N-Acetylmuramic acid | periplasm | - | k141_274_150 or k141_283_1 or k141_478_120 or k141_570_4 | -
4PCPpp: Tetrapeptide L,D-carboxypeptidase (periplasm) | L-alanine-D-glutamate-meso-2,6-diaminoheptanedioate-D-alanine + H2O → L-alanine-D-glutamate-meso-2,6-diaminoheptanedioate + D-Alanine | periplasm | - | k141_280_58 | -
4PEPTabcpp: Tetrapeptide (LalaDgluMdapDala) transport via ABC system (periplasm) | L-alanine-D-glutamate-meso-2,6-diaminoheptanedioate-D-alanine [periplasm] + ATP [cytosol] + H2O [cytosol] → L-alanine-D-glutamate-meso-2,6-diaminoheptanedioate-D-alanine [cytosol] + ADP [cytosol] + H+ [cytosol] + Phosphate [cytosol] | several | - | k141_280_60 or k141_280_61 or k141_280_62 or k141_280_63 or (k141_280_60 and k141_280_61 and k141_280_62 and k141_280_63) or (k141_824_80 and k141_824_81 and k141_824_82 and k141_824_83) or (k141_824_79 and k141_824_80 and k141_824_81 and k141_824_82 and k141_824_83) | -
4PCP: Tetrapeptide L,D-carboxypeptidase | L-alanine-D-glutamate-meso-2,6-diaminoheptanedioate-D-alanine + H2O → L-alanine-D-glutamate-meso-2,6-diaminoheptanedioate + D-Alanine | cytosol | - | k141_824_28 | -
UM4PL: UDP-N-acetylmuramate:L-alanyl-gamma-D-glutamyl-meso-diaminopimelate-D-alanine ligase | L-alanine-D-glutamate-meso-2,6-diaminoheptanedioate-D-alanine + ATP + UDP-N-acetylmuramate → ADP + H+ + Phosphate + UDP-N-acetylmuramoyl-L-alanyl-D-gamma-glutamyl-meso-2,6-diaminopimelate-D-alanine | cytosol | - | k141_478_51 | -
UM4PCP: UDP-N-acetylmuramoyl-L-alanyl-D-gamma-glutamyl-meso-2,6-diaminopimelate-D-alanine L,D-carboxypeptidase | H2O + UDP-N-acetylmuramoyl-L-alanyl-D-gamma-glutamyl-meso-2,6-diaminopimelate-D-alanine → D-Alanine + UDP-N-acetylmuramoyl-L-alanyl-D-gamma-glutamyl-meso-2,6-diaminopimelate | cytosol | - | k141_824_28 | -
AGM4PCPpp: N-Acetyl-D-glucosamine(anhydrous)N-Acetylmuramyl-tetrapeptide L,D-carboxypeptidase (periplasmic) | N-Acetyl-D-glucosamine(anhydrous)N-Acetylmuramyl-tetrapeptide + H2O → D-Alanine + N-Acetyl-D-glucosamine(anhydrous)N-Acetylmuramyl-tripeptide | periplasm | - | k141_280_58 | -
AGM4Pt2pp: GlcNAc-anhMurNAc tetrapeptide transport in via proton symport (periplasm) | N-Acetyl-D-glucosamine(anhydrous)N-Acetylmuramyl-tetrapeptide [periplasm] + H+ [periplasm] → N-Acetyl-D-glucosamine(anhydrous)N-Acetylmuramyl-tetrapeptide [cytosol] + H+ [cytosol] | several | - | k141_671_60 | -
AGM4PA: N-Acetyl-D-glucosamine(anhydrous)N-Acetylmuramyl-tetrapeptide amidase | N-Acetyl-D-glucosamine(anhydrous)N-Acetylmuramyl-tetrapeptide + H2O → L-alanine-D-glutamate-meso-2,6-diaminoheptanedioate-D-alanine + N-Acetyl-D-glucosamine(anhydrous)N-Acetylmuramic acid | cytosol | - | k141_283_1 or k141_702_89 | -
AGM4PCP: N-Acetyl-D-glucosamine(anhydrous)N-Acetylmuramyl-tetrapeptide L,D-carboxypeptidase | N-Acetyl-D-glucosamine(anhydrous)N-Acetylmuramyl-tetrapeptide + H2O → D-Alanine + N-Acetyl-D-glucosamine(anhydrous)N-Acetylmuramyl-tripeptide | cytosol | - | k141_824_28 | -
AGM4PH: N-Acetyl-D-glucosamine(anhydrous)N-Acetylmuramyl-tetrapeptide beta -1,4-N-acetylglucosaminidase | N-Acetyl-D-glucosamine(anhydrous)N-Acetylmuramyl-tetrapeptide + H2O → N-Acetyl-D-glucosamine + 1,6-anhydrous-N-Acetylmuramyl-tetrapeptide | cytosol | - | k141_270_41 or k141_671_30 | -
AM4PA: Anhydrous-N-Acetylmuramyl-tetrapeptide amidase | 1,6-anhydrous-N-Acetylmuramyl-tetrapeptide + H2O → L-alanine-D-glutamate-meso-2,6-diaminoheptanedioate-D-alanine + 1,6-anhydrous-N-Acetylmuramate | cytosol | - | k141_283_1 or k141_702_89 | -
AM4PCP: Anhydrous-N-Acetylmuramyl-tetrapeptide L,D-carboxypeptidase | 1,6-anhydrous-N-Acetylmuramyl-tetrapeptide + H2O → D-Alanine + 1,6-anhydrous-N-Acetylmuramyl-tripeptide | cytosol | - | k141_824_28 | -
MDDEP3pp: Murein D,D-endopeptidase (murein5px4p) (periplasm) | H2O + Two disacharide linked murein units, pentapeptide crosslinked tetrapeptide (A2pm->D-ala) (middle of chain) → Two linked disacharide pentapeptide and tetrapeptide murein units (uncrosslinked, middle of chain) | periplasm | - | k141_249_169 or k141_280_17 or k141_280_58 or k141_338_79 or k141_511_92 or k141_53_143 or k141_671_3 | -
MDDEP4pp: Murein D,D-endopeptidase (murein4px4px4p) (periplasm) | H2O + Three disacharide linked murein units (tetrapeptide crosslinked tetrapeptide (A2pm->D-ala) & tetrapeptide corsslinked tetrapeptide (A2pm->D-ala)) (middle of chain) → Three disacharide linked murein units (tetrapeptide crosslinked tetrapeptide (A2pm->D-ala), one uncrosslinked tetrapaptide) (middle of chain) | periplasm | - | k141_249_169 or k141_280_17 or k141_280_58 or k141_338_79 or k141_511_92 or k141_53_143 or k141_671_3 | -
MLTGY4pp: Murein lytic transglycosylase (murein4px4p4p) (periplasm) | Three disacharide linked murein units (tetrapeptide crosslinked tetrapeptide (A2pm->D-ala), one uncrosslinked tetrapaptide) (middle of chain) → N-Acetyl-D-glucosamine(anhydrous)N-Acetylmuramyl-tetrapeptide + Two disacharide linked murein units, tetrapeptide corsslinked tetrapeptide (A2pm->D-ala) (middle of chain) | periplasm | - | k141_244_127 or k141_244_9 or k141_270_51 or k141_274_30 or k141_312_83 or k141_81_70 or k141_824_29 or k141_865_16 | -
MDDEP1pp: Murein D,D-endopeptidase (murein4px4p) (periplasm) | H2O + Two disacharide linked murein units, tetrapeptide corsslinked tetrapeptide (A2pm->D-ala) (middle of chain) → Two linked disacharide tetrapeptide murein units (uncrosslinked, middle of chain) | periplasm | - | k141_249_169 or k141_280_17 or k141_280_58 or k141_338_79 or k141_511_92 or k141_53_143 or k141_671_3 | -
MLTGY1pp: Murein lytic transglycosylase (murein4p4p) (periplasm) | Two linked disacharide tetrapeptide murein units (uncrosslinked, middle of chain) → 2 N-Acetyl-D-glucosamine(anhydrous)N-Acetylmuramyl-tetrapeptide | periplasm | - | k141_244_127 or k141_244_9 or k141_270_51 or k141_274_30 or k141_312_83 or k141_81_70 or k141_824_29 or k141_865_16 | -
MLDEP1pp: Murein L,D-endopeptidase (murein3px3p) (periplasm) | H2O + Two disacharide linked murein units, tripeptide crosslinked tripeptide (A2pm->A2pm) (middle of chain) → Two linked disacharide tripeptide murein units (uncrosslinked, middle of chain) | periplasm | - | k141_249_169 or k141_249_63 or k141_274_95 or k141_53_143 | -
MLTGY3pp: Murein lytic transglycosylase (murein3p3p) (periplasm) | Two linked disacharide tripeptide murein units (uncrosslinked, middle of chain) → 2 N-Acetyl-D-glucosamine(anhydrous)N-Acetylmuramyl-tripeptide | periplasm | - | k141_244_127 or k141_244_9 or k141_270_51 or k141_274_30 or k141_312_83 or k141_81_70 or k141_824_29 or k141_865_16 | -
MLDEP2pp: Murein L,D-endopeptidase (murein5px3p) (periplasm) | H2O + Two disacharide linked murein units, pentapeptide corsslinked tripeptide (A2pm->A2pm) (middle of chain) → Two linked disacharide pentapeptide and tripeptide murein units (uncrosslinked, middle of chain) | periplasm | - | k141_249_169 or k141_249_63 or k141_274_95 or k141_53_143 | -

Genes: k141_280_60, k141_280_61, k141_280_62, k141_280_63, k141_40_28, k141_824_80, k141_824_81, k141_824_82, k141_824_83, k141_824_79, k141_824_28, k141_280_58, k141_270_29, k141_283_1, k141_702_89, k141_274_150, k141_478_120, k141_570_4, k141_270_41, k141_671_30, k141_671_60, k141_204_6, k141_671_9, k141_40_33, k141_338_64, k141_40_32, k141_312_24, k141_478_26, k141_570_69, k141_249_169, k141_280_17, k141_338_79, k141_511_92, k141_53_143, k141_671_3, k141_249_63, k141_274_95, k141_244_127, k141_244_9, k141_270_51, k141_274_30, k141_312_83, k141_81_70, k141_824_29, k141_865_16, k141_478_51